One subsystem of Path2Models BMID000000140335, a genome-scale metabolic model of Prochlorococcus marinus (strain SARG / CCMP1375 / SS120): 25 reactions and 7 genes.
The model assigns no subsystems; reactions are grouped by the KEGG pathway of their KEGG reaction, so a group may be only a fragment of its pathway. Arrows are two-way because the pipeline did not curate directions.

- (2'S)-Deoxymyxol 2'-(2,4-di-O-methyl-alpha-L-fucoside) ⇌ myxol-2'-dimethyl-fucoside in the intracellular. R07554 (EC 1.14.13.-), encoded by Pro0266.
- (2'S)-Deoxymyxol 2'-alpha-L-fucoside ⇌ myxol-2' fucoside in the intracellular. R07556 (EC 1.14.13.-), encoded by Pro0266.
- lycopene ⇌ gamma-carotene in the intracellular. carotenoid beta-end group lyase (decyclizing) (EC 5.5.1.19), encoded by Pro1136.
- all-trans-beta-carotene ⇌ gamma-carotene in the intracellular. carotenoid beta-end group lyase (decyclizing) (EC 5.5.1.19), encoded by Pro1136.
- lycopene ⇌ delta-carotene in the intracellular. carotenoid psi-end group lyase (decyclizing) (EC 5.5.1.18), encoded by Pro0790.
- delta-carotene ⇌ epsilon-carotene in the intracellular. carotenoid psi-end group lyase (decyclizing) (EC 5.5.1.18), encoded by Pro0790.
- delta-carotene ⇌ alpha-carotene in the intracellular. carotenoid beta-end group lyase (decyclizing) (EC 5.5.1.-, 5.5.1.19), encoded by Pro1136.
- H2O + NAD(+) + zeinoxanthin ⇌ H(+) + NADH(2-) + alpha-carotene + dioxygen in the intracellular. alpha-carotene,NADH:oxygen 3-oxidoreductase (EC 1.14.13.129), encoded by Pro0266.
- beta-cryptoxanthin + H2O + NAD(+) ⇌ H(+) + NADH(2-) + dioxygen + all-trans-beta-carotene in the intracellular. beta-carotene,NADH:oxygen 3-oxidoreductase (EC 1.14.13.129), encoded by Pro0266.
- H2O + zeaxanthin + NAD(+) ⇌ H(+) + NADH(2-) + beta-cryptoxanthin + dioxygen in the intracellular. beta-cryptoxanthin,NADH:oxygen 3'-oxidoreductase (EC 1.14.13.129), encoded by Pro0266.
- H2O + 3'-hydroxyechinenone + NAD(+) ⇌ H(+) + NADH(2-) + echinenone + dioxygen in the intracellular. echinenone,NADH:oxygen 3'-oxidoreductase (EC 1.14.13.129), encoded by Pro0266.
- 2 H2O + lycopene + an oxidized electron acceptor ⇌ AH2 + dioxygen + neurosporene in the intracellular. Neurosporene, hydrogen-donor:oxygen oxidoreductase (EC 1.3.5.6, 1.3.99.26, 1.3.99.30, 1.3.99.31), encoded by Pro0136.
- 2 H2O + an oxidized electron acceptor + neurosporene ⇌ all-trans-zeta-carotene + AH2 + dioxygen in the intracellular. zeta-Carotene, hydrogen-donor:oxygen oxidoreductase (EC 1.3.5.6, 1.3.99.26, 1.3.99.28, 1.3.99.30, 1.3.99.31), encoded by Pro0136.
- all-trans-zeta-carotene + AH2 ⇌ all-trans-phytofluene + an oxidized electron acceptor in the intracellular. 15-cis-phytoene:acceptor oxidoreductase (EC 1.3.5.5, 1.3.99.-, 1.3.99.28, 1.3.99.29, 1.3.99.30, 1.3.99.31), encoded by Pro0167.
- all-trans-phytofluene + AH2 ⇌ all-trans-phytoene + an oxidized electron acceptor in the intracellular. 15-cis-phytoene:plastoquinone oxidoreductase (EC 1.3.5.5), encoded by Pro0167.
- diphosphate(3-) + all-trans-phytoene ⇌ (1R,2R,3R)-prephytoene diphosphate in the intracellular. prephytoene diphosphate:geranylgeranyl-diphosphate geranylgeranyltransferase (EC 2.5.1.32, 2.5.1.99), encoded by Pro0166.
- diphosphate(3-) + 15-cis-phytoene ⇌ (1R,2R,3R)-prephytoene diphosphate in the intracellular. prephytoene diphosphate:geranylgeranyl-diphosphate geranylgeranyltransferase (EC 2.5.1.32), encoded by Pro0166.
- 2 Geranylgeranyl diphosphate ⇌ diphosphate(3-) + (1R,2R,3R)-prephytoene diphosphate in the intracellular. Geranylgeranyl-diphosphate:geranylgeranyl-diphosphate geranylgeranyltransferase (EC 2.5.1.32, 2.5.1.99), encoded by Pro0166.
- neurosporene ⇌ beta-zeacarotene in the intracellular. carotenoid beta-end group lyase (decyclizing) (EC 5.5.1.-, 5.5.1.19), encoded by Pro1136.
- beta-zeacarotene ⇌ 7,8-Dihydro-beta-carotene in the intracellular. carotenoid beta-end group lyase (decyclizing) (EC 5.5.1.19), encoded by Pro1136.
- a quinone + 9,9'-di-cis-zeta-carotene ⇌ a quinol + 7,9,9'-tri-cis-neurosporene in the intracellular. 9,9'-dicis-zeta-carotene:quinone oxidoreductase (EC 1.3.5.6), encoded by Pro0136.
- a quinone + 7,9,9'-tri-cis-neurosporene ⇌ 7,7',9,9'-tetra-cis-lycopene + a quinol in the intracellular. 7,9,9'-tricis-neurosporene:quinone oxidoreductase (EC 1.3.5.6), encoded by Pro0136.
- lycopene ⇌ 7,7',9,9'-tetra-cis-lycopene in the intracellular. 7,9,7',9'-tetracis-lycopene cis-trans-isomerase (EC 5.2.1.13), encoded by Pro0584.
- 15-cis-phytoene + Plastoquinone ⇌ 15,9'-di-cis-phytofluene + Plastoquinol in the intracellular. 15-cis-phytoene:plastoquinone oxidoreductase (EC 1.3.5.5), encoded by Pro0167.
- 9,9',15-tri-cis-zeta-carotene + Plastoquinol ⇌ 15,9'-di-cis-phytofluene + Plastoquinone in the intracellular. 15,9'-dicis-phytofluene:plastoquinone oxidoreductase (EC 1.3.5.5), encoded by Pro0167.

Subsystem: Carotenoid biosynthesis